P.put_malonate (SBGlab/introduccion_a_FLYCOP): Membrane Lipid Metabolism
Organism: Pseudomonas putida KT2440
45 reactions and 25 genes.
The model file names no subsystems; reactions are grouped by the subsystem or pathway that their identifiers have in BiGG, VMH, KEGG or MetaCyc, so a group may be only a fragment of its pathway.

1. Acyl-CoA dehydrogenase (octadecanoyl-CoA) (ACOAD8f)
   FAD + Stearoyl-CoA (n-C18:0CoA) ⇌ FADH2 + Trans-Octadec-2-enoyl-CoA  (cytosol)
   Genes: PP_1893 or PP_0368

2. 3-hydroxyacyl-CoA dehydratase (3-hydroxyoctadecanoyl-CoA) (ECOAH8), EC 4.2.1.134, 4.2.1.17
   (S)-3-Hydroxyoctadecanoyl-CoA ⇌ H2O + Trans-Octadec-2-enoyl-CoA  (cytosol)
   Genes: PP_2136 or PP_2217

3. 3-hydroxyacyl-CoA dehydratase (3-hydroxyoctanoyl-CoA) (ECOAH3), EC 4.2.1.17, 4.2.1.74
   (S)-3-Hydroxyoctanoyl-CoA ⇌ H2O + Trans-Oct-2-enoyl-CoA  (cytosol)
   Genes: PP_2136 or PP_2217 or PP_2047

4. Acyl-CoA dehydrogenase (octanoyl-CoA) (ACOAD3f), EC 1.3.3.6, 1.3.8.7, 1.3.8.8
   FAD + Octanoyl-CoA (n-C8:0CoA) ⇌ FADH2 + Trans-Oct-2-enoyl-CoA  (cytosol)
   Genes: PP_1893 or PP_2048 or PP_2039

5. 3-hydroxyacyl-CoA dehydratase (3-hydroxydecanoyl-CoA) (ECOAH4), EC 4.2.1.17, 4.2.1.74
   (S)-3-Hydroxydecanoyl-CoA ⇌ Trans-Dec-2-enoyl-CoA + H2O  (cytosol)
   Genes: PP_2136 or PP_2217 or PP_2047

6. Acyl-CoA dehydrogenase (decanoyl-CoA) (ACOAD4f), EC 1.3.99.3
   Decanoyl-CoA (n-C10:0CoA) + FAD ⇌ Trans-Dec-2-enoyl-CoA + FADH2  (cytosol)
   Genes: PP_1893 or PP_2048 or PP_2039 or PP_2437

7. 3-hydroxyacyl-CoA dehydratase (3-hydroxydodecanoyl-CoA) (ECOAH5), EC 4.2.1.17, 4.2.1.74
   (S)-3-Hydroxydodecanoyl-CoA ⇌ Trans-Dodec-2-enoyl-CoA + H2O  (cytosol)
   Genes: PP_2217 or PP_2136 or PP_2047

8. Acyl-CoA dehydrogenase (dodecanoyl-CoA) (ACOAD5f), EC 1.3.3.6, 1.3.8.7, 1.3.8.8
   Dodecanoyl-CoA (n-C12:0CoA) + FAD ⇌ Trans-Dodec-2-enoyl-CoA + FADH2  (cytosol)
   Genes: PP_1893 or PP_2048 or PP_2039 or PP_2437

9. 3-hydroxyacyl-CoA dehydratase (3-hydroxytetradecanoyl-CoA) (ECOAH6), EC 4.2.1.17, 4.2.1.74
   (S)-3-Hydroxytetradecanoyl-CoA ⇌ H2O + Trans-Tetradec-2-enoyl-CoA  (cytosol)
   Genes: PP_2217 or PP_2136 or PP_2047

10. Acyl-CoA dehydrogenase (tetradecanoyl-CoA) (ACOAD6f), EC 1.3.3.6, 1.3.8.7, 1.3.8.8
   FAD + Tetradecanoyl-CoA (n-C14:0CoA) ⇌ FADH2 + Trans-Tetradec-2-enoyl-CoA  (cytosol)
   Genes: PP_1893 or PP_2048 or PP_2039 or PP_2437

11. 3-hydroxyacyl-CoA dehydratase (3-hydroxyhexadecanoyl-CoA) (ECOAH7), EC 4.2.1.17, 4.2.1.74
   (S)-3-Hydroxyhexadecanoyl-CoA ⇌ H2O + Trans-Hexadec-2-enoyl-CoA  (cytosol)
   Genes: PP_2217 or PP_2136

12. Acyl-CoA dehydrogenase (hexadecanoyl-CoA) (ACOAD7f), EC 1.3.3.6, 1.3.8.7, 1.3.8.8
   FAD + Palmitoyl-CoA (n-C16:0CoA) ⇌ FADH2 + Trans-Hexadec-2-enoyl-CoA  (cytosol)
   Genes: PP_1893 or PP_0368

13. 3-hydroxyacyl-CoA dehydrogenase (acetoacetyl-CoA) (HACD1i), EC 1.1.1.35
   (S)-3-Hydroxybutanoyl-CoA + NAD+ → Acetoacetyl-CoA + H+ + NADH  (cytosol)
   Genes: PP_2136 or PP_2214 or PP_3755

14. 3-ketoacyl-CoA thiolase (KAT1), EC 2.3.1.9
   Acetoacetyl-CoA + CoA → 2 Acetyl-CoA  (cytosol)
   Genes: PP_2137 or PP_2215

15. Acetyl-CoA ACP transacylase (ACOATA), EC 2.3.1.-, 2.3.1.179, 2.3.1.180
   Acetyl-CoA + Acyl carrier protein ⇌ Acetyl-ACP + CoA  (cytosol)
   Genes: PP_1915 and PP_4175

16. Beta-ketoacyl-ACP synthase (KAS14), EC 2.3.1.-, 2.3.1.179, 2.3.1.180
   Acetyl-ACP + H+ + Malonyl-[acyl-carrier protein] → Acyl carrier protein + Acetoacetyl-ACP + CO2  (cytosol)
   Genes: PP_4175

17. Malonyl-CoA-ACP transacylase (MCOATA), EC 2.3.1.-, 2.3.1.0, 2.3.1.39
   Acyl carrier protein + Malonyl CoA ⇌ CoA + Malonyl-[acyl-carrier protein]  (cytosol)
   Genes: PP_1915 and PP_1913

18. Beta-ketoacyl-ACP synthase (2) (KAS15), EC 2.3.1.180
   Acetyl-CoA + H+ + Malonyl-[acyl-carrier protein] → Acetoacetyl-ACP + CO2 + CoA  (cytosol)
   Genes: PP_4379 or PP_4545

19. Malonyl-ACP decarboxylase (MACPD), EC 2.3.1, 4.1.1.87
   H+ + Malonyl-[acyl-carrier protein] → Acetyl-ACP + CO2  (cytosol)
   Genes: PP_4175

20. Acetyl-CoA C-acetyltransferase (ACACT1r), EC 2.3.1.9
   2 Acetyl-CoA ⇌ Acetoacetyl-CoA + CoA  (cytosol)
   Genes: PP_2051 or PP_4636 or PP_3754

21. Acetyl-CoA carboxylase (ACCOAC), EC 6.4.1.2
   Acetyl-CoA + ATP + Bicarbonate → ADP + H+ + Malonyl CoA + Phosphate  (cytosol)
   Genes: PP_1607 and PP_0559 and PP_0558 and PP_1996

22. 3-hydroxyacyl-CoA dehydrogenase (3-oxohexanoyl-CoA) (HACD2i), EC 1.1.1.211, 1.1.1.35
   (S)-3-Hydroxyhexanoyl-CoA + NAD+ → 3-Oxohexanoyl-CoA + H+ + NADH  (cytosol)
   Genes: PP_2136 or PP_2214

23. 3-ketoacyl-CoA thiolase (ACACT11)
   3-Oxohexanoyl-CoA + CoA → Acetyl-CoA + Butanoyl-CoA  (cytosol)
   Genes: PP_2137 or PP_2215

24. Acyl-CoA dehydrogenase (butanoyl-CoA) (ACOAD1f), EC 1.3.3.6, 1.3.8.1, 1.3.8.7
   Butanoyl-CoA + FAD ⇌ Crotonoyl-CoA + FADH2  (cytosol)
   Genes: PP_1893 or PP_2216

25. 3-hydroxyacyl-CoA dehydratase (3-hydroxybutanoyl-CoA) (ECOAH1), EC 4.2.1.150, 4.2.1.17, 4.2.1.55
   (S)-3-Hydroxybutanoyl-CoA ⇌ Crotonoyl-CoA + H2O  (cytosol)
   Genes: PP_2217 or PP_2136

26. 3-hydroxyacyl-CoA dehydrogenase (3-oxooctanoyl-CoA) (HACD3i), EC 1.1.1.211, 1.1.1.35
   (S)-3-Hydroxyoctanoyl-CoA + NAD+ → 3-Oxooctanoyl-CoA + H+ + NADH  (cytosol)
   Genes: PP_2136 or PP_2214

27. 3-ketoacyl-CoA thiolase (ACACT8)
   3-Oxooctanoyl-CoA + CoA → Acetyl-CoA + Hexanoyl-CoA (n-C6:0CoA)  (cytosol)
   Genes: PP_2137 or PP_2215

28. Acyl-CoA dehydrogenase (hexanoyl-CoA) (ACOAD2f), EC 1.3.99.3
   FAD + Hexanoyl-CoA (n-C6:0CoA) ⇌ FADH2 + Trans-Hex-2-enoyl-CoA  (cytosol)
   Genes: PP_2216 or PP_1893 or PP_2048 or PP_2039

29. 3-hydroxyacyl-CoA dehydratase (3-hydroxyhexanoyl-CoA) (ECOAH2), EC 4.2.1.17, 4.2.1.74
   (S)-3-Hydroxyhexanoyl-CoA ⇌ H2O + Trans-Hex-2-enoyl-CoA  (cytosol)
   Genes: PP_2217 or PP_2136 or PP_2047

30. 3-hydroxyacyl-CoA dehydrogenase (3-oxodecanoyl-CoA) (HACD4i), EC 1.1.1.211, 1.1.1.35
   (S)-3-Hydroxydecanoyl-CoA + NAD+ → 3-Oxodecanoyl-CoA + H+ + NADH  (cytosol)
   Genes: PP_2136 or PP_2214

31. 3-ketoacyl-CoA thiolase (ACACT13)
   3-Oxodecanoyl-CoA + CoA → Acetyl-CoA + Octanoyl-CoA (n-C8:0CoA)  (cytosol)
   Genes: PP_2137 or PP_2215

32. 3-hydroxyacyl-CoA dehydrogenase (3-oxododecanoyl-CoA) (HACD5i), EC 1.1.1.211, 1.1.1.35
   (S)-3-Hydroxydodecanoyl-CoA + NAD+ → 3-Oxododecanoyl-CoA + H+ + NADH  (cytosol)
   Genes: PP_2136 or PP_2214

33. 3-ketoacyl-CoA thiolase (ACACT10)
   3-Oxododecanoyl-CoA + CoA → Acetyl-CoA + Decanoyl-CoA (n-C10:0CoA)  (cytosol)
   Genes: PP_2137 or PP_2215

34. 3-hydroxyacyl-CoA dehydrogenase (3-oxotetradecanoyl-CoA) (HACD6i), EC 1.1.1.211, 1.1.1.35
   (S)-3-Hydroxytetradecanoyl-CoA + NAD+ → 3-Oxotetradecanoyl-CoA + H+ + NADH  (cytosol)
   Genes: PP_2136 or PP_2214

35. 3-ketoacyl-CoA thiolase (ACACT9)
   3-Oxotetradecanoyl-CoA + CoA → Acetyl-CoA + Dodecanoyl-CoA (n-C12:0CoA)  (cytosol)
   Genes: PP_2137 or PP_2215

36. 3-hydroxyacyl-CoA dehydrogenase (3-oxohexadecanoyl-CoA) (HACD7i), EC 1.1.1.211, 1.1.1.35
   (S)-3-Hydroxyhexadecanoyl-CoA + NAD+ → 3-Oxohexadecanoyl-CoA + H+ + NADH  (cytosol)
   Genes: PP_2136 or PP_2214

37. 3-ketoacyl-CoA thiolase (ACACT12)
   3-Oxohexadecanoyl-CoA + CoA → Acetyl-CoA + Tetradecanoyl-CoA (n-C14:0CoA)  (cytosol)
   Genes: PP_2137 or PP_2215

38. 3-hydroxyacyl-CoA dehydrogenase (3-oxooctadecanoyl-CoA) (HACD8i), EC 1.1.1.35
   (S)-3-Hydroxyoctadecanoyl-CoA + NAD+ → 3-Oxooctadecanoyl-CoA + H+ + NADH  (cytosol)
   Genes: PP_2136 or PP_2217

39. Acetyl-CoA acyltransferase (hexadecanoyl-CoA), (r) (ACACT8r)
   3-Oxooctadecanoyl-CoA + CoA → Acetyl-CoA + Palmitoyl-CoA (n-C16:0CoA)  (cytosol)
   Genes: PP_2137 or PP_2215

40. 3-hydroxyacyl-CoA dehydrogenase (3-hydroxyacyl-CoA dehydrogenase (3-oxovaleryl-CoA)) (HVCD)
   3-Hydroxypentoyl-CoA + NAD+ → 3-Ocopentanoyl-CoA + H+ + NADH  (cytosol)
   Genes: PP_2214 or PP_2136

41. Acetyl-CoA C-acyltransferase (3-oxovaleryl-CoA) (VCACT)
   3-Ocopentanoyl-CoA + CoA → Acetyl-CoA + Propanoyl-CoA  (cytosol)
   Genes: PP_2137 or PP_2215

42. 3-cis-2-trans-enoyl-CoA isomerase (CTECOAI7), EC 5.3.3.8
   Hexadecenoyl-CoA (n-C16:1CoA) → Trans-Hexadec-2-enoyl-CoA  (cytosol)
   Genes: PP_2136

43. 3-cis-2-trans-enoyl-CoA isomerase (CTECOAI8), EC 5.3.3.8
   Octadecenoyl-CoA (n-C18:1CoA) → Trans-Octadec-2-enoyl-CoA  (cytosol)
   Genes: PP_2136

44. 3-cis-2-trans-enoyl-CoA isomerase (CTECOAI6), EC 5.3.3.8
   Tetradecenoyl-CoA (n-C14:1CoA) → Trans-Tetradec-2-enoyl-CoA  (cytosol)
   Genes: PP_2136

45. 3-hydroxyacyl-CoA dehydratase (3-hydroxypentanoyl-CoA) (VECOAH)
   3-Hydroxypentoyl-CoA ⇌ H2O + Pent-2-enoyl-CoA  (cytosol)
   Genes: PP_2136 or PP_2217